A KEGG organism pathway
Organism: Rickettsia prowazekii Chernikova (Prokaryotes > Bacteria > Alphaproteobacteria > Rickettsia)
Genes are placed on KEGG's reference pathway by orthology. The organism may not use every step.

Reactions
  Crotonoyl-CoA => (S)-3-Hydroxybutanoyl-CoA. (S)-3-Hydroxybutanoyl-CoA <=> Crotonoyl-CoA + H2O (R03026, EC 4.2.1.17). Catalysed by 3-hydroxyacyl-CoA dehydrogenase / enoyl-CoA hydratase / 3-hydroxybutyryl-CoA epimerase: M9W_02680.
  (S)-3-Hydroxybutanoyl-CoA <=> Acetoacetyl-CoA. (S)-3-Hydroxybutanoyl-CoA + NAD+ <=> Acetoacetyl-CoA + NADH + H+ (R01975, EC 1.1.1.35). Catalysed by 3-hydroxyacyl-CoA dehydrogenase / enoyl-CoA hydratase / 3-hydroxybutyryl-CoA epimerase: M9W_02680.
  Acetoacetyl-CoA => Acetyl-CoA. 2 Acetyl-CoA <=> CoA + Acetoacetyl-CoA (R00238, EC 2.3.1.9). Catalysed by acetyl-CoA C-acetyltransferase: M9W_03565.
  [Dihydrolipoyllysine-residue succinyltransferase] S-glutaryldihydrolipoyllysine => Glutaryl-CoA. Glutaryl-CoA + Enzyme N6-(dihydrolipoyl)lysine <=> CoA + [Dihydrolipoyllysine-residue succinyltransferase] S-glutaryldihydrolipoyllysine (R02571, EC 2.3.1.61). Catalysed by 2-oxoglutarate dehydrogenase E2 component (dihydrolipoamide succinyltransferase): M9W_00865.
  Enzyme N6-(dihydrolipoyl)lysine => Enzyme N6-(lipoyl)lysine. Enzyme N6-(dihydrolipoyl)lysine + NAD+ <=> Enzyme N6-(lipoyl)lysine + NADH + H+ (R07618, EC 1.8.1.4). Catalysed by dihydrolipoyl dehydrogenase: M9W_02235, M9W_03900.

Name of this pathway: Lysine degradation - Rickettsia prowazekii Chernikova
KEGG pathway rpw00310
Class: Metabolism > Amino acid metabolism
